N-Glycan biosynthesis in Bacteroides thetaiotaomicron (strain ATCC 29148 / DSM 2079 / NCTC 10582 / E50 / VPI-5482)
Subsystem of Path2Models BMID000000141726, a genome-scale metabolic model of Bacteroides thetaiotaomicron (strain ATCC 29148 / DSM 2079 / NCTC 10582 / E50 / VPI-5482). It holds 1 reaction and 1 gene.
The model assigns no subsystems; reactions are grouped by the KEGG pathway of their KEGG reaction, so a group may be only a fragment of its pathway. Arrows are two-way because the pipeline did not curate directions.

reaction | equation | compartment | EC | gene rule | PMID
MNXR59218_i: GDPmannose:dolichyl-phosphate O-beta-D-mannosyltransferase | H(+) + GDP-alpha-D-mannose + Dolichyl phosphate ⇌ Dolichyl phosphate D-mannose + GDP(2-) | intracellular | 2.4.1.83 | BT_0251 | -